pyruvate fermentation to butanol I in an organism or community that the file does not name
Subsystem of MGYG000308428.gff (ParkinsonLab/ChickenGIT_modeling), a genome-scale metabolic model of an organism or community that the file does not name. It holds 4 reactions and 1 gene.

reaction | equation | compartment | EC | gene rule | PMID
Ethanol:NADP+ oxidoreductase | NADP + Ethanol <=> H+ + NADPH + Acetaldehyde | cytosol | 1.1.1.2 | MGYG000308428_51_13287_14435 | -
Glycerol:NADP+ oxidoreductase | NADP + Glycerol <=> H+ + NADPH + D-Glyceraldehyde | cytosol | 1.1.1.2 | - | -
indole-3-ethanol:NADP+ oxidoreductase | NADP + Tryptophol <=> H+ + NADPH + Indoleacetaldehyde | cytosol | 1.1.1.2 | MGYG000308428_51_13287_14435 | -
6-Hydroxyhexanoate:NADP+ oxidoreductase | NADP + 6-Hydroxyhexanoate <=> H+ + NADPH + 6-Oxohexanoate | cytosol | 1.1.1.2 | MGYG000308428_51_13287_14435 | -